pyridoxal 5'-phosphate biosynthesis I in an organism or community that the file does not name
Subsystem of output_orthofinder_from_LF82 (PaulineGHG/aucomana), a genome-scale metabolic model of an organism or community that the file does not name. It holds 7 reactions and 7 genes.

- H+ + pyruvate + D-glyceraldehyde 3-phosphate → 1-deoxy-D-xylulose 5-phosphate + CO2 in the cytosol. 1-deoxy-D-xylulose-5-phosphate synthase, encoded by UTI89_C0443.
- 1-deoxy-D-xylulose 5-phosphate + 3-amino-1-hydroxyacetone 1-phosphate → H+ + pyridoxine 5'-phosphate + phosphate + 2 H2O in the cytosol. Pyridoxine 5'-phosphate synthase, encoded by UTI89_C2885.
- dioxygen + pyridoxine 5'-phosphate → hydrogen peroxide + pyridoxal 5'-phosphate in the cytosol. Pyridoxamine 5'-phosphate oxidase, encoded by UTI89_C1829.
- D-erythrose 4-phosphate + NAD+ + H2O → 4-phospho-D-erythronate + NADH + 2 H+ in the cytosol. D-erythrose-4-phosphate dehydrogenase, encoded by UTI89_C3310.
- NAD+ + 4-phospho-D-erythronate → H+ + (3R)-3-hydroxy-2-oxo-4 phosphooxybutanoate + NADH in the cytosol. Erythronate-4-phosphate dehydrogenase, encoded by UTI89_C2605.
- 4-phosphooxy-L-threonine + 2-oxoglutarate ⇌ (3R)-3-hydroxy-2-oxo-4 phosphooxybutanoate + L-glutamate in the cytosol. Phosphoserine aminotransferase, encoded by UTI89_C0978.
- 4-phosphooxy-L-threonine + NAD+ → 3-amino-1-hydroxyacetone 1-phosphate + CO2 + NADH in the cytosol. 4-hydroxythreonine-4-phosphate dehydrogenase, encoded by UTI89_C0059.